Pyruvate Alanine Serine Interconversions in Ralstonia pseudosolanacearum GMI1000
Subsystem of Ralstonia_solanacearum_GMI1000_SEED_model (yw595/SEED), a genome-scale metabolic model of Ralstonia pseudosolanacearum GMI1000. It holds 4 reactions and 4 genes.

reaction | equation | compartment | EC | gene rule | PMID
rxn00656: L-Alanine:3-oxopropanoate aminotransferase | L-Alanine + 3-Oxopropanoate <=> Pyruvate + beta-Alanine | cytosol | 2.6.1.18 | peg.4496 | -
rxn00849: D-Alanine:2-oxoglutarate aminotransferase | 2-Oxoglutarate + D-Alanine <=> Pyruvate + D-Glutamate | cytosol | 2.6.1.21 | peg.4154 | -
rxn02925: L-Alanine:3-oxopropanoate aminotransferase | L-Alanine + 3-Oxo-2-methylpropanoate <=> Pyruvate + L-3-Amino-isobutyrate | cytosol | 2.6.1.18 | peg.4496 | -
rxn00165: L-serine ammonia-lyase | L-Serine => NH3 + Pyruvate | cytosol | 4.3.1.15 | (peg.3294) or (peg.3485) | -

Genes: peg.4496, peg.3294, peg.3485, peg.4154